Cholesterol degradation in an organism or community that the file does not name
Subsystem of 230_or_mb1_mdr_rdr_dp_mb2_lib_bz_fix (JorgeAEP/JorgeEspejel_MasterThesis), a genome-scale metabolic model of an organism or community that the file does not name. It holds 29 reactions and 3 genes.
The model file names no subsystems; reactions are grouped by the subsystem or pathway that their identifiers have in BiGG, VMH, KEGG or MetaCyc, so a group may be only a fragment of its pathway.

reaction | equation | compartment | EC | gene rule | PMID
MNXR6103 | Chsterol c + O2 → Cholest-4-en-3-one + Hydrogen peroxide | cytosol | - | OLAFBI_00417 | -
MNXR19061 | H+ + NADH + O2 + Cholest-4-en-3-one → H2O + NAD+ + 26-Hydroxycholest-4-en-3-one | cytosol | - | OLAFBI_02327 | -
CYP2 | 26-Hydroxycholest-4-en-3-one + NAD+ → H+ + NADH + 26-Oxocholest-4-en-3-one | cytosol | - | OLAFBI_02327 | -
CYP3 | H+ + NADH + O2 + 26-Oxocholest-4-en-3-one → 26-Carboxycholest-4-en-3-one + H2O + NAD+ | cytosol | - | OLAFBI_02327 | -
MNXR86378 | ATP + 26-Carboxycholest-4-en-3-one + CoA + 3 H+ → ADP + CoA-cholest-4-en-3-one C8 side chain + Phosphate | cytosol | - | - | -
MNXR87732 | FAD + CoA-cholest-4-en-3-one C8 side chain → FADH2 + CoA-24-ene-cholest-4-en-3-one C8 side chain | cytosol | - | - | -
ECHA191 | CoA-24-ene-cholest-4-en-3-one C8 side chain + H2O ⇌ CoA-24-hydroxy-cholest-4-en-3-one C8 side chain | cytosol | - | - | -
FADB2 | CoA-24-hydroxy-cholest-4-en-3-one C8 side chain + NAD+ → H+ + NADH + CoA-24-one-cholest-4-en-3-one C8 side chain | cytosol | - | - | -
MNXR76950 | CoA + CoA-24-one-cholest-4-en-3-one C8 side chain → CoA-cholest-4-en-3-one C5 side chain + Propanoyl-CoA | cytosol | - | - | -
MNXR87732 | FAD + CoA-cholest-4-en-3-one C5 side chain → FADH2 + CoA-22-ene-cholest-4-en-3-one C5 side chain | cytosol | - | - | -
ECHA192 | CoA-22-ene-cholest-4-en-3-one C5 side chain + H2O ⇌ CoA-22-hydroxy-cholest-4-en-3-one C5 side chain | cytosol | - | - | -
FADB3 | CoA-22-hydroxy-cholest-4-en-3-one C5 side chain + NAD+ → H+ + NADH + CoA-22-one-cholest-4-en-3-one C5 side chain | cytosol | - | - | -
MNXR22325 | CoA + CoA-22-one-cholest-4-en-3-one C5 side chain → Acetyl-CoA + CoA-cholest-4-en-3-one C3 side chain | cytosol | - | - | -
MNXR87738 | FAD + CoA-cholest-4-en-3-one C3 side chain → FADH2 + CoA-20-ene-cholest-4-en-3-one C5 side chain | cytosol | - | - | -
ECHA193 | CoA-20-ene-cholest-4-en-3-one C5 side chain + H2O ⇌ CoA-20-hydroxy-cholest-4-en-3-one C5 side chain | cytosol | - | - | -
MNXR76960 | CoA-20-hydroxy-cholest-4-en-3-one C5 side chain → Androst-4-ene-3,17-dione + 4 H+ + Propanoyl-CoA | cytosol | - | - | -
MNXR85993 | Androst-4-ene-3,17-dione + NAD+ → Androsta-1,4-diene-3,17-dione + H+ + NADH | cytosol | - | - | -
R09860 | Androsta-1,4-diene-3,17-dione + H+ + NADH + O2 → 9alpha-Hydroxyandrosta-1,4-diene-3,17-dione + H2O + NAD+ | cytosol | - | - | -
MNXR19078 | 9alpha-Hydroxyandrosta-1,4-diene-3,17-dione → Secophenol | cytosol | - | - | -
MNXR75761 | Reduced FMN + O2 + Secophenol → FMN + H2O + 3,4-Dihydroxy-9,10-secoandrosta-1,3,5(10)-triene-9,17-dione | cytosol | - | - | -
R04597 | 3,4-Dihydroxy-9,10-secoandrosta-1,3,5(10)-triene-9,17-dione + O2 → 9,10-disecoandrosta-1(10),2-dien-4-oate + H+ | cytosol | - | - | -
MNXR76953 | 9,10-disecoandrosta-1(10),2-dien-4-oate + H2O → (2Z,4Z)-2-Hydroxyhexa-2,4-dienoic acid + 3-[(3aS,4S,7aS)-7a-Methyl-1,5-dioxo-octahydro-1H-inden-4-yl]propanoic acid | cytosol | - | OLAFBI_03870 | -
R09960 | H2O + (2Z,4Z)-2-Hydroxyhexa-2,4-dienoic acid → 4-Hydroxy-2-oxohexanoic acid + H+ | cytosol | - | - | -
HIPA | H+ + NADH + 3-[(3aS,4S,7aS)-7a-Methyl-1,5-dioxo-octahydro-1H-inden-4-yl]propanoic acid → NAD+ + 3-[(3aS,4S,7aS)-7a-Methyl-1-hydroxy-5-oxo-octahydro-1H-inden-4-yl]propanoic acid | cytosol | - | - | -
IPDAB | ATP + CoA + 3-[(3aS,4S,7aS)-7a-Methyl-1-hydroxy-5-oxo-octahydro-1H-inden-4-yl]propanoic acid → AMP + Diphosphate + 5-hydroxy-3-[(3aS,4S,5R,7aS)-7a-methyl-1,5-dioxo-octahydro-1H-inden-4-yl]propanoyl-CoA | cytosol | - | - | -
MNXR87739 | FAD + 5-hydroxy-3-[(3aS,4S,5R,7aS)-7a-methyl-1,5-dioxo-octahydro-1H-inden-4-yl]propanoyl-CoA → FADH2 + (2E)-3-[(3aS,4S,5R,7aS)-5-hydroxy-7a-methyl-1-oxo-octahydro-1H-inden-4-yl]prop-2-enoyl-CoA | cytosol | - | - | -
MNXR84970 | H2O + (2E)-3-[(3aS,4S,5R,7aS)-5-hydroxy-7a-methyl-1-oxo-octahydro-1H-inden-4-yl]prop-2-enoyl-CoA → 3-[(3aS,4S,5R,7aS)-5-hydroxy-7a-methyl-1-oxo-octahydro-1H-inden-4-yl]-3-hydroxypropanoyl-CoA | cytosol | - | - | -
MNXR22345 | 3-[(3aS,4S,5R,7aS)-5-hydroxy-7a-methyl-1-oxo-octahydro-1H-inden-4-yl]-3-hydroxypropanoyl-CoA + NAD+ → H+ + 3-[(3aS,4S,5R,7aS)-5-hydroxy-7a-methyl-1-oxo-octahydro-1H-inden-4-yl]-3-oxopropanoyl-CoA + NADH | cytosol | - | - | -
HIAA | H2O + 3-[(3aS,4S,5R,7aS)-5-hydroxy-7a-methyl-1-oxo-octahydro-1H-inden-4-yl]-3-oxopropanoyl-CoA → Acetyl-CoA + 3-[(3aS,4S,5R,7aS)-5-hydroxy-7a-methyl-1-oxo-octahydro-1H-indene-4-carboxylate | cytosol | - | - | -

Genes: OLAFBI_00417, OLAFBI_02327, OLAFBI_03870